Transport, Inner Membrane in an organism or community that the file does not name
Subsystem of bin10.fa_assembly.RAST.mdl (vicru93/Community-scale-metabolic-modelling-in-AD), a genome-scale metabolic model of an organism or community that the file does not name. It holds 18 reactions and 31 genes.
The model file names no subsystems; reactions are grouped by the subsystem or pathway that their identifiers have in BiGG, VMH, KEGG or MetaCyc, so a group may be only a fragment of its pathway.

1. D-glucosamine transport via PEP:Pyr PTS (rxn05569_c0)
   Phosphoenolpyruvate [cytosol] + GLUM [extracellular space] <=> Pyruvate [cytosol] + D-Glucosamine phosphate [cytosol]
   Genes: bin10.fa_assembly.RAST.CDS.868 and bin10.fa_assembly.RAST.CDS.868_mRNA

2. D-fructose transport via PEP:Pyr PTS (rxn05560_c0)
   Phosphoenolpyruvate [cytosol] + D-Fructose [extracellular space] <=> Pyruvate [cytosol] + D-fructose-1-phosphate [cytosol]
   Genes: bin10.fa_assembly.RAST.CDS.868 and bin10.fa_assembly.RAST.CDS.871 and bin10.fa_assembly.RAST.CDS.868_mRNA and bin10.fa_assembly.RAST.CDS.870

3. Galactitol transport via PEP:Pyr PTS (rxn05567_c0)
   Phosphoenolpyruvate [cytosol] + Dulcose [extracellular space] <=> Pyruvate [cytosol] + Galactitol 1-phosphate [cytosol]
   Genes: bin10.fa_assembly.RAST.CDS.868 and bin10.fa_assembly.RAST.CDS.868_mRNA

4. N-Acetyl-D-glucosamine transport via PEP:Pyr PTS (rxn05485_c0)
   Phosphoenolpyruvate [cytosol] + N-Acetyl-D-glucosamine [extracellular space] <=> Pyruvate [cytosol] + N-Acetyl-D-glucosamine 6-phosphate [cytosol]
   Genes: bin10.fa_assembly.RAST.CDS.868 and bin10.fa_assembly.RAST.CDS.868_mRNA

5. arbutin transport via PEP:Pyr PTS (rxn05501_c0)
   Phosphoenolpyruvate [cytosol] + Ursin [extracellular space] <=> Pyruvate [cytosol] + Arbutin-6P [cytosol]
   Genes: bin10.fa_assembly.RAST.CDS.868 and bin10.fa_assembly.RAST.CDS.868_mRNA

6. D-mannose transport via PEP:Pyr PTS (rxn05610_c0)
   Phosphoenolpyruvate [cytosol] + D-Mannose [extracellular space] <=> Pyruvate [cytosol] + D-mannose-6-phosphate [cytosol]
   Genes: bin10.fa_assembly.RAST.CDS.868 and bin10.fa_assembly.RAST.CDS.868_mRNA

7. ATP phosphohydrolase (glycerol-3-phosphate-importing) (rxn05158_c0), EC 3.6.3.20
   H2O [cytosol] + ATP [cytosol] + Glycerol-3-phosphate [extracellular space] => ADP [cytosol] + Phosphate [cytosol] + H+ [cytosol] + Glycerol-3-phosphate [cytosol]
   Genes: bin10.fa_assembly.RAST.CDS.1840 and bin10.fa_assembly.RAST.CDS.2201_mRNA and bin10.fa_assembly.RAST.CDS.2201

8. nonpolar-amino-acid-transporting ATPase (rxn05161_c0), EC 3.6.3.22
   H2O [cytosol] + ATP [cytosol] + L-Leucine [extracellular space] => ADP [cytosol] + Phosphate [cytosol] + H+ [cytosol] + L-Leucine [cytosol]
   Genes: bin10.fa_assembly.RAST.CDS.292_mRNA and bin10.fa_assembly.RAST.CDS.292

9. oligopeptide-transporting ATPase (rxn05539_c0), EC 3.6.3.23
   H2O [cytosol] + ATP [cytosol] + Cys-Gly [extracellular space] => ADP [cytosol] + Phosphate [cytosol] + H+ [cytosol] + Cys-Gly [cytosol]
   Genes: bin10.fa_assembly.RAST.CDS.1261 and bin10.fa_assembly.RAST.CDS.1261_mRNA

10. putrescine transport via ABC system (rxn05163_c0), EC 3.6.3.31
   H2O [cytosol] + ATP [cytosol] + Putrescine [extracellular space] => ADP [cytosol] + Phosphate [cytosol] + H+ [cytosol] + Putrescine [cytosol]
   Genes: bin10.fa_assembly.RAST.CDS.2106 and bin10.fa_assembly.RAST.CDS.2105 and bin10.fa_assembly.RAST.CDS.1691_mRNA and bin10.fa_assembly.RAST.CDS.1692 and bin10.fa_assembly.RAST.CDS.2105_mRNA and bin10.fa_assembly.RAST.CDS.2106_mRNA and bin10.fa_assembly.RAST.CDS.1691 and bin10.fa_assembly.RAST.CDS.1692_mRNA

11. Maltose-ABC transport (rxn05170_c0), EC 3.6.3.18, 3.6.3.19
   H2O [cytosol] + ATP [cytosol] + Maltose [extracellular space] => ADP [cytosol] + Phosphate [cytosol] + H+ [cytosol] + Maltose [cytosol]
   Genes: (bin10.fa_assembly.RAST.CDS.1234 and bin10.fa_assembly.RAST.CDS.1235_mRNA and bin10.fa_assembly.RAST.CDS.1235 and bin10.fa_assembly.RAST.CDS.1234_mRNA) or (bin10.fa_assembly.RAST.CDS.1841_mRNA and bin10.fa_assembly.RAST.CDS.1841)

12. Uracil permease (rxn05197_c0), EC 2.A.40.-.-
   H+ [extracellular space] + Uracil [extracellular space] <=> H+ [cytosol] + Uracil [cytosol]
   Genes: bin10.fa_assembly.RAST.CDS.793 and bin10.fa_assembly.RAST.CDS.793_mRNA

13. Adenosylcobalamin transport via ABC system (periplasm) (rxn08070_c0), EC 3.6.3.33
   H2O [cytosol] + ATP [cytosol] + Calomide [extracellular space] => ADP [cytosol] + Phosphate [cytosol] + H+ [cytosol] + Calomide [cytosol]
   Genes: bin10.fa_assembly.RAST.CDS.90 and bin10.fa_assembly.RAST.CDS.886 and bin10.fa_assembly.RAST.CDS.89 and bin10.fa_assembly.RAST.CDS.890

14. acetaldehyde transport via diffusion (extracellular to periplasm) (rxn08032_c0)
   Acetaldehyde [cytosol] <=> Acetaldehyde [extracellular space]

15. (R)-Propane-1,2-diol transport via diffusion (extracellular to periplasm) (rxn07919_c0)
   (R)-1,2-Propanediol [cytosol] <=> (R)-1,2-Propanediol [extracellular space]

16. h2s transport (periplasm) (rxn08689_c0)
   H2S [cytosol] <=> H2S [extracellular space]

17. L-tryptophan transport in via proton symport (rxn05663_c0), EC 2.A.3.1.-
   L-Tryptophan [extracellular space] + H+ [extracellular space] => L-Tryptophan [cytosol] + H+ [cytosol]

18. TYRt6 (rxn05301_c0), EC 2.A.3.1.-
   H+ [extracellular space] + L-Tyrosine [extracellular space] => H+ [cytosol] + L-Tyrosine [cytosol]